Vitamins and Cofactor Biosynthesis in an organism or community that the file does not name
Subsystem of SRR9220662.asm1 (Gibbons-Lab/2021_microbiome_course_data), a genome-scale metabolic model of an organism or community that the file does not name. It holds 7 reactions and 6 genes.
The model file names no subsystems; reactions are grouped by the subsystem or pathway that their identifiers have in BiGG, VMH, KEGG or MetaCyc, so a group may be only a fragment of its pathway.

- Adenosyl-cobyric acid + D-1-Aminopropan-2-ol O-phosphate + ATP => Adenosyl cobinamide phosphate + ADP + H+ + Phosphate in the cytosol. Adenosylcobinamide-phosphate synthase (EC 6.3.1.10), encoded by k141_107_20 or k141_197_385.
- 4-Amino-5-hydroxymethyl-2-methylpyrimidine + CTP => 4-Amino-2-methyl-5-phosphomethylpyrimidine + CDP + H+ in the cytosol. Hydroxymethylpyrimidine kinase (CTP), encoded by k141_182_150.
- 4-Amino-5-hydroxymethyl-2-methylpyrimidine + UTP => 4-Amino-2-methyl-5-phosphomethylpyrimidine + H+ + UDP in the cytosol. Hydroxymethylpyrimidine kinase (UTP), encoded by k141_182_150.
- 4-Amino-5-hydroxymethyl-2-methylpyrimidine + GTP => 4-Amino-2-methyl-5-phosphomethylpyrimidine + GDP + H+ in the cytosol. Hydroxymethylpyrimidine kinase (GTP), encoded by k141_182_150.
- Flavin adenine dinucleotide reduced + H+ + 5,10-Methylenetetrahydrofolate => 5-Methyltetrahydrofolate + Flavin adenine dinucleotide oxidized in the cytosol. 5,10-methylenetetrahydrofolate reductase (FADH2) (EC 1.7.99.5), encoded by k141_185_186.
- D-4'-Phosphopantothenate + CTP + L-Cysteine => N-((R)-4-Phosphopantothenoyl)-L-cysteine + CDP + H+ + Phosphate in the cytosol. Phosphopantothenate-cysteine ligase (EC 6.3.2.5), encoded by k141_94_18.
- 3 Menaquinone 8 + Protoporphyrinogen IX => 3 Menaquinol 8 + Protoporphyrin in the cytosol. Protoporphyrinogen oxidase (anaerobic, menaquinone), encoded by k141_131_1.

Genes: k141_107_20, k141_197_385, k141_182_150, k141_185_186, k141_94_18, k141_131_1